Starch metabolism in an organism or community that the file does not name
Subsystem of NT5022 (franciscozorrilla/melanie_screen_GEMs), a genome-scale metabolic model of an organism or community that the file does not name. It holds 3 reactions and 2 genes.
The model file names no subsystems; reactions are grouped by the subsystem or pathway that their identifiers have in BiGG, VMH, KEGG or MetaCyc, so a group may be only a fragment of its pathway.

1. Starch hydrolysis by alpha-1,4-amylase and alpha-1,6 pullulanase (AMYe)
   499 H2O + Starch n=1200 repeat units (300 repeat units amylose, 900 repeat units amylopectin, corresponds to potatoe starch) => 100 D-Glucose + 100 Maltose + 300 Maltotriose  (extracellular space)
   Genes: NZ_CP028341_1_1599 and NZ_CP028341_1_803

2. Amylose hydrolysis by alpha-1,4-amylase (AMYLe)
   199 H2O + Amylose (n=300 repeat units, alpha-1,4-glc) => 100 D-Glucose + 100 Maltose  (extracellular space)
   Genes: NZ_CP028341_1_1599

3. Pullulane hydrolysis by alpha-1,6 pullulanase and ? (PULLe)
   399 H2O + Pullulan (n=1200 repeat units, alpha-1,4 and alph-1,6 bounds) => 400 Maltotriose  (extracellular space)
   Genes: NZ_CP028341_1_803